AGORA2 Bacteroides ovatus CL03T12C18: Taurine and hypotaurine metabolism
Organism: Bacteroides ovatus CL03T12C18
3 reactions and 3 genes.

1. 3-Sulfoalanine Carboxy-Lyase (LCYSTCBOXL), EC 4.1.1.15, 4.1.1.29
   L-cysteate(1-) + H+ => CO2 + Taurine  (cytosol)
   Genes: WP_004324368.1

2. Taurine:2-oxoglutarate aminotransferase (TARNAT)
   2-Oxoglutarate + Taurine <=> L-glutamate + Sulfoacetaldehyde  (cytosol)
   Genes: WP_004325378.1

3. L-arginine:taurine amidinotransferase (TAUAT)
   L-arginine + Taurine <=> Ornithine + Taurocyamine  (cytosol)
   Genes: HMPREF1070_RS07075